# 2-Oxocarboxylic acid metabolism - Drosophila melanogaster (fruit fly)
KEGG pathway dme01210
Organism: Drosophila melanogaster (fruit fly) (Eukaryotes > Animals > Insects > Diptera)
Genes are placed on KEGG's reference pathway by orthology. The organism may not use every step.
Class: Pathway map

2-Oxocarboxylic acids, also called 2-oxo acids and alpha-keto acids, are the most elementary set of metabolites that includes pyruvate (2-oxopropanoate), 2-oxobutanoate, oxaloacetate (2-oxosuccinate) and 2-oxoglutarate. This diagram illustrates the architecture of chain extension and modification reaction modules for 2-oxocarboxylic acids. The chain extension module RM001 is a tricarboxylic pathway where acetyl-CoA derived carbon is used to extend the chain length by one. The chain modification modules RM002 (including RM032) and RM033, together with a reductive amination step (RC00006 or RC00036), generate basic and branched-chain amino acids, respectively. The modification module RM030 is used in the biosynthesis of glucosinolates, a class of plant secondary metabolites, for conversion to oxime followed by addition of thio-glucose moiety. Furthermore, the chain extension from 2-oxoadipate to 2-oxosuberate is followed by coenzyme B biosynthesis in methonogenic archaea.

[Citrate cycle, first carbon oxidation, oxaloacetate => 2-oxoglutarate (module M00010, complete in this genome)]
1. Oxaloacetate + Acetyl-CoA => Citrate. Citrate + CoA <=> Acetyl-CoA + H2O + Oxaloacetate (R00351, EC 2.3.3.1). Catalysed by citrate synthase: CG14740 (Dmel_CG14740), kdn (Dmel_CG3861).
2. Citrate => Isocitrate. Citrate <=> cis-Aconitate + H2O (R01325, EC 4.2.1.3). Catalysed by aconitate hydratase: mAcon2 (Dmel_CG4706), Irp-1A (Dmel_CG4900), Irp-1B (Dmel_CG6342), mAcon1 (Dmel_CG9244). Then: Isocitrate <=> cis-Aconitate + H2O (R01900, EC 4.2.1.3). Catalysed by aconitate hydratase: mAcon2, Irp-1A, Irp-1B, mAcon1. Alternatively: Citrate <=> Isocitrate (R01324, EC 4.2.1.3). Catalysed by aconitate hydratase: mAcon2, Irp-1A, Irp-1B, mAcon1.
3. Isocitrate => 2-Oxoglutarate. Isocitrate + NADP+ <=> Oxalosuccinate + NADPH + H+ (R01899, EC 1.1.1.42). Catalysed by isocitrate dehydrogenase: Idh (Dmel_CG7176). Then: Oxalosuccinate <=> 2-Oxoglutarate + CO2 (R00268, EC 1.1.1.42). Catalysed by isocitrate dehydrogenase: Idh. Alternatively: Isocitrate + NADP+ <=> 2-Oxoglutarate + CO2 + NADPH + H+ (R00267, EC 1.1.1.42). Catalysed by isocitrate dehydrogenase: Idh. Alternatively: Isocitrate + NAD+ <=> 2-Oxoglutarate + CO2 + NADH + H+ (R00709, EC 1.1.1.41). Catalysed by isocitrate dehydrogenase (NAD+): Idh3a (Dmel_CG12233), CG32026 (Dmel_CG32026), CG3483 (Dmel_CG3483), Idh3g (Dmel_CG5028), Idh3b (Dmel_CG6439).

[Further reactions]
3-Methyl-2-oxobutanoic acid <=> L-Valine. L-Valine + 2-Oxoglutarate <=> 3-Methyl-2-oxobutanoic acid + L-Glutamate (R01214, EC 2.6.1.42). Catalysed by branched-chain amino acid aminotransferase: Bcat (Dmel_CG1673).
(S)-3-Methyl-2-oxopentanoic acid <=> L-Isoleucine. L-Isoleucine + 2-Oxoglutarate <=> (S)-3-Methyl-2-oxopentanoic acid + L-Glutamate (R02199, EC 2.6.1.42). Catalysed by branched-chain amino acid aminotransferase: Bcat.
N-Acetylornithine => L-Ornithine. N-Acetylornithine + H2O <=> Acetate + L-Ornithine (R00669, EC 3.5.1.14). Catalysed by aminoacylase: CG17109 (Dmel_CG17109), CG17110 (Dmel_CG17110), CG6465 (Dmel_CG6465), CG6726 (Dmel_CG6726), CG6733 (Dmel_CG6733), CG6738 (Dmel_CG6738).
2-Oxoglutarate <=> L-Glutamate. L-Alanine + 2-Oxoglutarate <=> Pyruvate + L-Glutamate (R00258, EC 2.6.1.2). Catalysed by alanine transaminase: CG1640 (Dmel_CG1640).
Links 2-Oxoglutarate + L-Phenylalanine and L-Glutamate + Phenylpyruvate. L-Phenylalanine + 2-Oxoglutarate <=> Phenylpyruvate + L-Glutamate (R00694, EC 2.6.1.1). Catalysed by aspartate aminotransferase, cytoplasmic: Got1 (Dmel_CG8430); aspartate aminotransferase, mitochondrial: Got2 (Dmel_CG4233).
Links 2-Oxoglutarate + L-Tyrosine and L-Glutamate + 3-(4-Hydroxyphenyl)pyruvate. L-Tyrosine + 2-Oxoglutarate <=> 3-(4-Hydroxyphenyl)pyruvate + L-Glutamate (R00734, EC 2.6.1.1). Catalysed by aspartate aminotransferase, cytoplasmic: Got1; aspartate aminotransferase, mitochondrial: Got2.
2-Oxoglutarate => Succinyl-CoA. 2-Oxoglutarate + CoA + NAD+ <=> Succinyl-CoA + CO2 + NADH + H+ (R08549, EC 1.2.1.105). Catalysed by 2-oxoglutarate dehydrogenase E1 component: Ogdh (Dmel_CG11661), CG33791 (Dmel_CG33791); dihydrolipoyl dehydrogenase: CG7430 (Dmel_CG7430); 2-oxoglutarate dehydrogenase E2 component (dihydrolipoamide succinyltransferase): CG5214 (Dmel_CG5214).
2-Oxoadipate => Glutaryl-CoA. 2-Oxoadipate + CoA + NAD+ <=> Glutaryl-CoA + CO2 + NADH + H+ (R01933, EC 1.2.1.-). Catalysed by dihydrolipoyl dehydrogenase: CG7430; 2-oxoglutarate dehydrogenase E2 component (dihydrolipoamide succinyltransferase): CG5214; 2-oxoadipate dehydrogenase E1 component: CG1544 (Dmel_CG1544).
Pyruvate => Acetyl-CoA. Pyruvate + CoA + NAD+ <=> Acetyl-CoA + CO2 + NADH + H+ (R00209, EC 1.2.1.104). Catalysed by pyruvate dehydrogenase E1 component subunit alpha: Pdha (Dmel_CG7010), CG7024 (Dmel_CG7024); pyruvate dehydrogenase E1 component subunit beta: Pdhb (Dmel_CG11876); dihydrolipoyl dehydrogenase: CG7430; pyruvate dehydrogenase E2 component (dihydrolipoyllysine-residue acetyltransferase): muc (Dmel_CG5261).
3-Methyl-2-oxobutanoic acid => 2-Methylpropanoyl-CoA. 3-Methyl-2-oxobutanoic acid + CoA + NAD+ <=> 2-Methylpropanoyl-CoA + CO2 + NADH + H+ (R01210, EC 1.2.1.25). Catalysed by 2-oxoisovalerate dehydrogenase E1 component subunit alpha: BckdhA (Dmel_CG8199); 2-oxoisovalerate dehydrogenase E1 component subunit beta: BckdhB (Dmel_CG17691); dihydrolipoyl dehydrogenase: CG7430; 2-oxoisovalerate dehydrogenase E2 component (dihydrolipoyl transacylase): Dbct (Dmel_CG5599).
2-Oxobutanoate <=> (S)-2-Aminobutanoate. (S)-2-Aminobutanoate + 2-Oxoglutarate <=> 2-Oxobutanoate + L-Glutamate (R10991, EC 2.6.1.42). Catalysed by branched-chain amino acid aminotransferase: Bcat.
2-Oxobutanoate <=> (S)-2-Aminobutanoate. L-Alanine + 2-Oxobutanoate <=> Pyruvate + (S)-2-Aminobutanoate (R10992, EC 2.6.1.44). Catalysed by alanine-glyoxylate transaminase / (R)-3-amino-2-methylpropionate-pyruvate transaminase: CG11241 (Dmel_CG11241).
(S)-3-Methyl-2-oxopentanoic acid => (S)-2-Methylbutanoyl-CoA. (S)-3-Methyl-2-oxopentanoic acid + CoA + NAD+ <=> (S)-2-Methylbutanoyl-CoA + CO2 + NADH + H+ (R03171, EC 1.2.1.25). Catalysed by 2-oxoisovalerate dehydrogenase E1 component subunit alpha: BckdhA; 2-oxoisovalerate dehydrogenase E1 component subunit beta: BckdhB; dihydrolipoyl dehydrogenase: CG7430; 2-oxoisovalerate dehydrogenase E2 component (dihydrolipoyl transacylase): Dbct.
Oxaloacetate <=> L-Aspartate. L-Aspartate + 2-Oxoglutarate <=> Oxaloacetate + L-Glutamate (R00355, EC 2.6.1.1). Catalysed by aspartate aminotransferase, cytoplasmic: Got1; aspartate aminotransferase, mitochondrial: Got2.
4-Methyl-2-oxopentanoate <=> L-Leucine. L-Leucine + 2-Oxoglutarate <=> 4-Methyl-2-oxopentanoate + L-Glutamate (R01090, EC 2.6.1.42). Catalysed by branched-chain amino acid aminotransferase: Bcat.
4-Methyl-2-oxopentanoate => 3-Methylbutanoyl-CoA. 4-Methyl-2-oxopentanoate + CoA + NAD+ <=> 3-Methylbutanoyl-CoA + CO2 + NADH + H+ (R01651, EC 1.2.1.25). Catalysed by 2-oxoisovalerate dehydrogenase E1 component subunit alpha: BckdhA; 2-oxoisovalerate dehydrogenase E1 component subunit beta: BckdhB; dihydrolipoyl dehydrogenase: CG7430; 2-oxoisovalerate dehydrogenase E2 component (dihydrolipoyl transacylase): Dbct.
L-Alanine <=> Pyruvate. L-Alanine + Glyoxylate <=> Pyruvate + Glycine (R00369, EC 2.6.1.44). Catalysed by alanine-glyoxylate transaminase / (R)-3-amino-2-methylpropionate-pyruvate transaminase: CG11241; alanine-glyoxylate transaminase / serine-glyoxylate transaminase / serine-pyruvate transaminase: Agxt (Dmel_CG3926).
Links 2-Oxo-5-methylthiopentanoic acid and Homomethionine. 2-Oxo-5-methylthiopentanoic acid + L-Amino acid <=> Homomethionine + 2-Oxo acid (R08622, EC 2.6.1.-). Catalysed by branched-chain amino acid aminotransferase: Bcat.
Links 2-Oxo-6-methylthiohexanoic acid and Dihomomethionine. 2-Oxo-6-methylthiohexanoic acid + L-Amino acid <=> Dihomomethionine + 2-Oxo acid (R08626, EC 2.6.1.-). Catalysed by branched-chain amino acid aminotransferase: Bcat.

[Modules complete in this genome]
Citrate cycle, first carbon oxidation, oxaloacetate => 2-oxoglutarate (M00010)
Citrate cycle, second carbon oxidation, 2-oxoglutarate => oxaloacetate (M00011)
Pyruvate oxidation, pyruvate => acetyl-CoA (M00307)

[Related pathways]
Citrate cycle (TCA cycle); Arginine biosynthesis; Alanine, aspartate and glutamate metabolism; Glycine, serine and threonine metabolism; Cysteine and methionine metabolism; Valine, leucine and isoleucine biosynthesis; Lysine degradation; Pyruvate metabolism; Propanoate metabolism
